# De Novo Triacylglycerol Biosynthesis TG(18:4(6Z,9Z,12Z,15Z)/20:5(5Z,8Z,11Z,14Z,17Z)/20:4(8Z,11Z,14Z,17Z)) (SMP0158033, PW159702)

Organism: Bos taurus
Category: Metabolite Pathway / Metabolic
Propagated by homology from SMP0025889

## Summary
A triglyceride (TG, triacylglycerol, TAG, or triacylglyceride) is an ester derived from glycerol and three fatty acids. Triglycerides are the main constituents of body fat in humans and other animals, as well as vegetable fat. They are also present in the blood to enable the bidirectional transference of adipose fat and blood glucose from the liver, and are a major component of human skin oils. (Wikipedia) De novo biosynthesis of triglycerides is also known as the phosphatidic acid pathway, and it is mainly associated with the liver and adipose tissue. All membrane-localized enzymes are coloured dark green in the image. First, dihydroxyacetone phosphate (or glycerone phosphate) from glycolysis is used by the cytosolic enzyme glycerol-3-phosphate dehydrogenase [NAD(+)] to synthesize sn-glycerol 3-phosphate. Second, the mitochondrial outer membrane enzyme glycerol-3-phosphate acyltransferase esterifies an acyl-group to the sn-1 position of sn-glycerol 3-phosphate to form 1-acyl-sn-glycerol 3-phosphate (lysophosphatidic acid or LPA). The next three steps are localized to the endoplasmic reticulum membrane. The enzyme 1-acyl-sn-glycerol-3-phosphate acyltransferase converts LPA into phosphatidic acid (1,2-diacyl-sn-glycerol 3-phosphate) by esterifying an acyl-group to the sn-2 position of the glycerol backbone. Next, magnesium-dependent phosphatidate phosphatase catalyzes the conversion of phosphatidic acid into diacylglycerol. Last, the enzyme diacylglycerol O-acyltransferase synthesizes triacylglycerol from diacylglycerol and a fatty acyl-CoA.

## Reactions among these elements
1. Dihydroxyacetone phosphate + NADH => Glycerol 3-phosphate + NAD; catalyst: Glycerol-3-phosphate dehydrogenase [NAD(+)], cytoplasmic (GPD1)
2. Stearidonoyl-CoA + Glycerol 3-phosphate => Coenzyme A + LysoPA(18:4(6Z,9Z,12Z,15Z)/0:0); catalyst: Glycerol-3-phosphate acyltransferase (GNPAT)
3. LysoPA(18:4(6Z,9Z,12Z,15Z)/0:0) + Eicosapentaenoyl-CoA => Coenzyme A + PA(18:4(6Z,9Z,12Z,15Z)/20:5(5Z,8Z,11Z,14Z,17Z)); catalyst: 1-Acyl-sn-glycerol-3-phosphate acyltransferase (AGPAT1)
4. PA(18:4(6Z,9Z,12Z,15Z)/20:5(5Z,8Z,11Z,14Z,17Z)) + Water => DG(18:4(6Z,9Z,12Z,15Z)/20:5(5Z,8Z,11Z,14Z,17Z)/0:0) + Phosphate; catalyst: Phosphatidate phosphatase
5. DG(18:4(6Z,9Z,12Z,15Z)/20:5(5Z,8Z,11Z,14Z,17Z)/0:0) + Eicosatetraenoyl-CoA => TG(18:4(6Z,9Z,12Z,15Z)/20:5(5Z,8Z,11Z,14Z,17Z)/20:4(8Z,11Z,14Z,17Z)) + Coenzyme A; catalyst: Diacylglycerol O-acyltransferase

## Proteins
Glycerol-3-phosphate dehydrogenase [NAD(+)], cytoplasmic (GPD1, Q5EA88)

## Metabolites
Coenzyme A; DG(18:4(6Z,9Z,12Z,15Z)/20:5(5Z,8Z,11Z,14Z,17Z)/0:0); Dihydroxyacetone phosphate; Eicosapentaenoyl-CoA; Eicosatetraenoyl-CoA; Glycerol 3-phosphate; Hydrogen Ion; LysoPA(18:4(6Z,9Z,12Z,15Z)/0:0); NAD; NADH; PA(18:4(6Z,9Z,12Z,15Z)/20:5(5Z,8Z,11Z,14Z,17Z)); Phosphate; Stearidonoyl-CoA; TG(18:4(6Z,9Z,12Z,15Z)/20:5(5Z,8Z,11Z,14Z,17Z)/20:4(8Z,11Z,14Z,17Z)); Water

## References
PMID 16305752, PMID 16276094, PMID 11860120, PMID 19393038, PMID 11827942, PMID 12077321